Ubiquinone and other terpenoid-quinone biosynthesis - Klebsiella variicola 342
KEGG pathway kpe00130
Organism: Klebsiella variicola 342 (Prokaryotes > Bacteria > Enterobacteria > Klebsiella)
Genes are placed on KEGG's reference pathway by orthology. The organism may not use every step.
Class: Metabolism > Metabolism of cofactors and vitamins

Ubiquinone (UQ), also called coenzyme Q, and plastoquinone (PQ) are electron carriers in oxidative phosphorylation and photosynthesis, respectively. The quinoid nucleus of ubiquinone is derived from the shikimate pathway; 4-hydroxybenzoate is directly formed from chorismate in bacteria, while it can be formed from either chorismate or tyrosine in yeast. The following biosynthesis of terpenoid moiety involves reactions of prenylation, decarboxylation, and three hydroxylations alternating with three methylations. The order of these reactions are somewhat different between bacteria and yeast. Phylloquinone (vitamin K1), menaquinone (vitamin K2), and tocopherol (vitamin E) are fat-soluble vitamins. Phylloquinone is a compound present in all photosynthetic plants serving as a cofactor for photosystem I-mediated electron transport. Menaquinone is an obligatory component of the electron-transfer pathway in bacteria.

Menaquinone biosynthesis, chorismate (+ polyprenyl-PP) => menaquinol (module M00116, complete in this genome):
(1) Chorismate <=> Isochorismate (R01717, EC 5.4.4.2). Catalysed by isochorismate synthase: entC (KPK_3967); menaquinone-specific isochorismate synthase: menF (KPK_1486).
(2) Isochorismate => 2-Succinyl-5-enolpyruvyl-6-hydroxy-3-cyclohexene-1-carboxylate. Isochorismate + 2-Oxoglutarate <=> 2-Succinyl-5-enolpyruvyl-6-hydroxy-3-cyclohexene-1-carboxylate + CO2 (R08165, EC 2.2.1.9). Catalysed by 2-succinyl-5-enolpyruvyl-6-hydroxy-3-cyclohexene-1-carboxylate synthase: menD (KPK_1487).
(3) 2-Succinyl-5-enolpyruvyl-6-hydroxy-3-cyclohexene-1-carboxylate => (1R,6R)-6-Hydroxy-2-succinylcyclohexa-2,4-diene-1-carboxylate. 2-Succinyl-5-enolpyruvyl-6-hydroxy-3-cyclohexene-1-carboxylate <=> (1R,6R)-6-Hydroxy-2-succinylcyclohexa-2,4-diene-1-carboxylate + Pyruvate (R08166, EC 4.2.99.20). Catalysed by 2-succinyl-6-hydroxy-2,4-cyclohexadiene-1-carboxylate synthase: KPK_1488.
(4) (1R,6R)-6-Hydroxy-2-succinylcyclohexa-2,4-diene-1-carboxylate => 2-Succinylbenzoate. 2-Succinylbenzoate + H2O <=> (1R,6R)-6-Hydroxy-2-succinylcyclohexa-2,4-diene-1-carboxylate (R04031, EC 4.2.1.113). Catalysed by o-succinylbenzoate synthase: menC (KPK_1490).
(5) 2-Succinylbenzoate => 2-Succinylbenzoyl-CoA. ATP + 2-Succinylbenzoate + CoA <=> AMP + Diphosphate + 2-Succinylbenzoyl-CoA (R04030, EC 6.2.1.26). Catalysed by o-succinylbenzoate---CoA ligase: menE (KPK_1491).
(6) 2-Succinylbenzoyl-CoA <=> 1,4-Dihydroxy-2-naphthoyl-CoA. 2-Succinylbenzoyl-CoA <=> 1,4-Dihydroxy-2-naphthoyl-CoA + H2O (R07263, EC 4.1.3.36). Catalysed by naphthoate synthase: menB (KPK_1489).
(7) 1,4-Dihydroxy-2-naphthoyl-CoA => 1,4-Dihydroxy-2-naphthoate. 1,4-Dihydroxy-2-naphthoyl-CoA + H2O <=> 1,4-Dihydroxy-2-naphthoate + CoA (R07262, EC 3.1.2.28). Catalysed by 1,4-dihydroxy-2-naphthoyl-CoA hydrolase: ydiI (KPK_2163).
(8) 1,4-Dihydroxy-2-naphthoate + all-trans-Polyprenyl diphosphate => Demethylmenaquinol. all-trans-Polyprenyl diphosphate + 1,4-Dihydroxy-2-naphthoate <=> Demethylmenaquinol + Diphosphate + CO2 (R10757, EC 2.5.1.74). Catalysed by 1,4-dihydroxy-2-naphthoate polyprenyltransferase: menA (KPK_5454).
(9) Demethylmenaquinol => Menaquinol. Demethylmenaquinol + S-Adenosyl-L-methionine <=> Menaquinol + S-Adenosyl-L-homocysteine (R09736, EC 2.1.1.163). Catalysed by demethylmenaquinone methyltransferase / 2-methoxy-6-polyprenyl-1,4-benzoquinol methylase: ubiE (KPK_5344).

Ubiquinone biosynthesis, O2-independent, prokaryotes, chorismate (+ polyprenyl-PP) => ubiquinol (module M00989, complete in this genome):
(1) Chorismate <=> 4-Hydroxybenzoate. 4-Hydroxybenzoate + Pyruvate <=> Chorismate (R01302, EC 4.1.3.40). Catalysed by chorismate lyase: ubiC (KPK_5249).
(2) 4-Hydroxybenzoate + all-trans-Polyprenyl diphosphate => 4-Hydroxy-3-polyprenylbenzoate. all-trans-Polyprenyl diphosphate + 4-Hydroxybenzoate <=> 4-Hydroxy-3-polyprenylbenzoate + Diphosphate (R05000, EC 2.5.1.39). Catalysed by 4-hydroxybenzoate polyprenyltransferase: ubiA (KPK_5248).
(3) 4-Hydroxy-3-polyprenylbenzoate => 2-Polyprenylphenol. 2-Polyprenylphenol + CO2 <=> 4-Hydroxy-3-polyprenylbenzoate (R04985, EC 4.1.1.98). Catalysed by 4-hydroxy-3-polyprenylbenzoate decarboxylase: ubiD (KPK_5336); flavin prenyltransferase: kpdB (KPK_1025), ubiX (KPK_1443).
(4) 2-Polyprenylphenol => 2-Polyprenyl-6-hydroxyphenol. 2-Polyprenylphenol + Prephenate + Acceptor <=> 2-Polyprenyl-6-hydroxyphenol + Phenylpyruvate + CO2 + Reduced acceptor (R13439, EC 1.97.1.15). Catalysed by 2-(all-trans-polyprenyl)phenol 6-hydroxylase (prephenate) UbiU: KPK_0557; 2-(all-trans-polyprenyl)phenol 6-hydroxylase (prephenate) UbiV: KPK_0556.
(5) 2-Polyprenyl-6-hydroxyphenol => 2-Polyprenyl-6-methoxyphenol. 2-Polyprenyl-6-hydroxyphenol + S-Adenosyl-L-methionine <=> 2-Polyprenyl-6-methoxyphenol + S-Adenosyl-L-homocysteine (R08769, EC 2.1.1.222). Catalysed by 2-polyprenyl-6-hydroxyphenyl methylase / 3-demethylubiquinone-9 3-methyltransferase: ubiG (KPK_1510).
(6) 2-Polyprenyl-6-methoxyphenol => 2-Methoxy-6-all-trans-polyprenyl-1,4-benzoquinol. 2-Polyprenyl-6-methoxyphenol + Prephenate + Acceptor <=> 2-Methoxy-6-all-trans-polyprenyl-1,4-benzoquinol + Phenylpyruvate + CO2 + Reduced acceptor (R13440, EC 1.97.1.15). Catalysed by 2-(all-trans-polyprenyl)phenol 6-hydroxylase (prephenate) UbiU: KPK_0557; 2-(all-trans-polyprenyl)phenol 6-hydroxylase (prephenate) UbiV: KPK_0556.
(7) 2-Methoxy-6-all-trans-polyprenyl-1,4-benzoquinol => 5-Methoxy-2-methyl-3-(all-trans-polyprenyl)benzene-1,4-diol. S-Adenosyl-L-methionine + 2-Methoxy-6-all-trans-polyprenyl-1,4-benzoquinol <=> S-Adenosyl-L-homocysteine + 5-Methoxy-2-methyl-3-(all-trans-polyprenyl)benzene-1,4-diol (R09737, EC 2.1.1.201). Catalysed by demethylmenaquinone methyltransferase / 2-methoxy-6-polyprenyl-1,4-benzoquinol methylase: ubiE.
(8) 5-Methoxy-2-methyl-3-(all-trans-polyprenyl)benzene-1,4-diol => 3-Demethylubiquinol. 5-Methoxy-2-methyl-3-(all-trans-polyprenyl)benzene-1,4-diol + Prephenate + Acceptor <=> 3-Demethylubiquinol + Phenylpyruvate + CO2 + Reduced acceptor (R13441, EC 1.97.1.15). Catalysed by 2-(all-trans-polyprenyl)phenol 6-hydroxylase (prephenate) UbiU: KPK_0557; 2-(all-trans-polyprenyl)phenol 6-hydroxylase (prephenate) UbiV: KPK_0556.
(9) 3-Demethylubiquinol => Ubiquinol. S-Adenosyl-L-methionine + 3-Demethylubiquinol <=> S-Adenosyl-L-homocysteine + Ubiquinol (R12657, EC 2.1.1.64). Catalysed by 2-polyprenyl-6-hydroxyphenyl methylase / 3-demethylubiquinone-9 3-methyltransferase: ubiG.

Ubiquinone biosynthesis, prokaryotes, chorismate (+ polyprenyl-PP) => ubiquinol (module M00117, partly present):
(1) Chorismate <=> 4-Hydroxybenzoate. Reaction R01302 (ubiC), as in step 1 of module M00989.
(2) 4-Hydroxybenzoate + all-trans-Polyprenyl diphosphate => 4-Hydroxy-3-polyprenylbenzoate. Reaction R05000 (ubiA), as in step 2 of module M00989.
(3) 4-Hydroxy-3-polyprenylbenzoate => 2-Polyprenylphenol. Reaction R04985 (ubiD, kpdB, ubiX), as in step 3 of module M00989.
(4) 2-Polyprenylphenol => 2-Polyprenyl-6-hydroxyphenol. 2-Polyprenylphenol + NADPH + H+ + Oxygen <=> 2-Polyprenyl-6-hydroxyphenol + NADP+ + H2O (R08768, EC 1.14.13.240). Catalysed by 2-polyprenylphenol 6-hydroxylase: KPK_0758.
(5) 2-Polyprenyl-6-hydroxyphenol => 2-Polyprenyl-6-methoxyphenol. Reaction R08769 (ubiG), as in step 5 of module M00989.
(6) 2-Polyprenyl-6-methoxyphenol => 2-Methoxy-6-all-trans-polyprenyl-1,4-benzoquinol. 2-Polyprenyl-6-methoxyphenol + Oxygen <=> 2-Methoxy-6-all-trans-polyprenyl-1,4-benzoquinol + H2O (R12658, EC 1.14.13.-). Catalysed by 2-octaprenyl-6-methoxyphenol hydroxylase: ubiH (KPK_0757).
(7) 2-Methoxy-6-all-trans-polyprenyl-1,4-benzoquinol => 5-Methoxy-2-methyl-3-(all-trans-polyprenyl)benzene-1,4-diol. Reaction R09737 (ubiE), as in step 7 of module M00989.
(8) 5-Methoxy-2-methyl-3-(all-trans-polyprenyl)benzene-1,4-diol => 3-Demethylubiquinol. Reaction R12067. No gene is listed for this step.
(9) 3-Demethylubiquinol => Ubiquinol. Reaction R12657 (ubiG), as in step 9 of module M00989.

Further reactions:
* Phylloquinone => Phylloquinol. Phylloquinone + NADH + H+ <=> Phylloquinol + NAD+ (R03816, EC 1.6.5.2). Catalysed by NAD(P)H dehydrogenase (quinone): KPK_4873; NAD(P)H dehydrogenase (quinone): wrbA (KPK_3530); NAD(P)H dehydrogenase (quinone): KPK_5064.
* Menaquinone => Menaquinol. Menaquinone + H+ + NADH <=> Menaquinol + NAD+ (R02964, EC 1.6.5.2). Catalysed by NAD(P)H dehydrogenase (quinone): KPK_4873; NAD(P)H dehydrogenase (quinone): wrbA; NAD(P)H dehydrogenase (quinone): KPK_5064.
* 2-Polyprenyl-6-methoxyphenol + Oxygen <=> 2-Polyprenyl-6-methoxy-1,4-benzoquinone + H2O (R08773, EC 1.14.13.-). Catalysed by 2-octaprenyl-6-methoxyphenol hydroxylase: ubiH.
* 2-Polyprenyl-6-methoxy-1,4-benzoquinone + S-Adenosyl-L-methionine <=> 2-Polyprenyl-3-methyl-6-methoxy-1,4-benzoquinone + S-Adenosyl-L-homocysteine (R08774). Catalysed by demethylmenaquinone methyltransferase / 2-methoxy-6-polyprenyl-1,4-benzoquinol methylase: ubiE.

Other genes on the map:
* KPK_0558: SCP-2 sterol transfer family protein [K24843]

Compounds on the reference map, across all species:
L-Tyrosine; 4-Hydroxybenzoate; p-Coumaroyl-CoA; Chorismate; Geranyl diphosphate; Geranylgeranyl diphosphate; Ubiquinol; Ubiquinone; trans-Cinnamate; Homogentisate; 4-Coumarate; Menaquinone; Isochorismate; 3-(4-Hydroxyphenyl)pyruvate; Phylloquinone; alpha-Tocopherol; gamma-Tocopherol; 2-Succinylbenzoate; 4-Hydroxybenzoyl-CoA; 2-Succinylbenzoyl-CoA; Phylloquinol; 1,4-Dihydroxy-2-naphthoate; (R)-3-(4-Hydroxyphenyl)lactate; 4-(beta-D-Glucosyloxy)benzoate; all-trans-Nonaprenyl diphosphate; Phytyl diphosphate; 2-Polyprenylphenol; (1R,6R)-6-Hydroxy-2-succinylcyclohexa-2,4-diene-1-carboxylate; Menaquinol; all-trans-Polyprenyl diphosphate; 4-Hydroxy-3-polyprenylbenzoate; Vitamin K1 epoxide; Spirodilactone; Geranylhydroquinone; 2-Phytyl-1,4-naphthoquinone; delta-Tocopherol; beta-Tocopherol; alpha-Tocotrienol; beta-Tocotrienol; gamma-Tocotrienol; delta-Tocotrienol; 1,4-Dihydroxy-2-naphthoyl-CoA; 2-Methyl-6-phytylquinol; 2,3-Dimethyl-5-phytylquinol; 2-Succinyl-5-enolpyruvyl-6-hydroxy-3-cyclohexene-1-carboxylate; Plastoquinol-9; Futalosine; Dehypoxanthine futalosine; Cyclic dehypoxanthine futalosine; 1,4-Dihydroxy-6-naphthoate; Shikonin; 2-Polyprenyl-6-hydroxyphenol; 2-Polyprenyl-6-methoxyphenol; 3,4-Dihydroxy-5-polyprenylbenzoate; 3-Methoxy-4-hydroxy-5-polyprenylbenzoate; 2-Polyprenyl-3-methyl-6-methoxy-1,4-benzoquinone; 2-Polyprenyl-3-methyl-5-hydroxy-6-methoxy-1,4-benzoquinone; 2-Methyl-6-solanyl-1,4-benzoquinol; Geranyl-hydroxybenzoate; 3''-Hydroxy-geranylhydroquinone; Deoxyshikonin; Dihydroechinofuran; Dihydroshikonofuran; Demethylmenaquinol; 2-Methoxy-6-all-trans-polyprenyl-1,4-benzoquinol; 5-Methoxy-2-methyl-3-(all-trans-polyprenyl)benzene-1,4-diol; 2,3-Epoxymenaquinone; 6-Geranylgeranyl-2-methylbenzene-1,4-diol; 6-Geranylgeranyl-2,3-dimethylbenzene-1,4-diol; 3-[(1-Carboxyvinyl)oxy]benzoate; 6-Amino-6-deoxyfutalosine; Demethylphylloquinol; 3-Demethylubiquinol; 2-Carboxy-1,4-naphthoquinone

Modules complete in this genome:
* Menaquinone biosynthesis, chorismate (+ polyprenyl-PP) => menaquinol (M00116)
* Ubiquinone biosynthesis, O2-independent, prokaryotes, chorismate (+ polyprenyl-PP) => ubiquinol (M00989)

Related pathways:
* Oxidative phosphorylation; Phenylalanine, tyrosine and tryptophan biosynthesis; Terpenoid backbone biosynthesis
